Arginine and proline metabolism in Prevotella oralis ATCC 33269
Subsystem of EMBL GEMs Prevotella oralis ATCC 33269, a genome-scale metabolic model of Prevotella oralis ATCC 33269. It holds 16 reactions and 12 genes.
The model file names no subsystems; reactions are grouped by the subsystem or pathway that their identifiers have in BiGG, VMH, KEGG or MetaCyc, so a group may be only a fragment of its pathway.

1. Acetylornithine deacetylase (ACODA), EC 3.5.1.16
   N2-Acetyl-L-ornithine + H2O => Acetate + Ornithine  (cytosol)
   Genes: HMPREF0663_RS05830

2. Ornithine carbamoyltransferase (OCBT), EC 2.1.3.3
   Carbamoyl phosphate + Ornithine <=> L-Citrulline + H+ + Phosphate  (cytosol)
   Genes: HMPREF0663_RS06075

3. Argininosuccinate synthase (ARGSS), EC 6.3.4.5
   L-Aspartate + ATP + L-Citrulline => AMP + N(omega)-(L-Arginino)succinate + H+ + Diphosphate  (cytosol)
   Genes: HMPREF0663_RS06105

4. Argininosuccinate lyase (ARGSL), EC 4.3.2.1
   N(omega)-(L-Arginino)succinate <=> L-Arginine + Fumarate  (cytosol)
   Genes: argH

5. Arginine decarboxylase (ARGDC), EC 4.1.1.19
   L-Arginine + H+ => Agmatine + CO2  (cytosol)
   Genes: speA

6. Ornithine transaminase (ORNTA), EC 2.6.1.13
   2-Oxoglutarate + Ornithine => L-Glutamate + L-Glutamate 5-semialdehyde  (cytosol)
   Genes: HMPREF0663_RS06090

7. L-glutamate 5-semialdehyde dehydratase (spontaneous) (G5SADs)
   L-Glutamate 5-semialdehyde => 1-Pyrroline-5-carboxylate + H+ + H2O  (cytosol)
   Genes: none (spontaneous)

8. 1-pyrroline-5-carboxylate dehydrogenase (P5CD), EC 1.5.1.12
   1-Pyrroline-5-carboxylate + 2 H2O + Nicotinamide adenine dinucleotide => L-Glutamate + H+ + Nicotinamide adenine dinucleotide - reduced  (cytosol)

9. N-acetylglutamate synthase (ACGS), EC 2.3.1.1
   Acetyl-CoA + L-Glutamate => N-Acetyl-L-glutamate + Coenzyme A + H+  (cytosol)

10. Acetylglutamate kinase (ACGK), EC 2.7.2.8
   N-Acetyl-L-glutamate + ATP => N-Acetyl-L-glutamyl 5-phosphate + ADP  (cytosol)
   Genes: argB

11. N-acetyl-g-glutamyl-phosphate reductase (AGPR), EC 1.2.1.38
   N-Acetyl-L-glutamate 5-semialdehyde + Nicotinamide adenine dinucleotide phosphate + Phosphate <=> N-Acetyl-L-glutamyl 5-phosphate + H+ + Nicotinamide adenine dinucleotide phosphate - reduced  (cytosol)
   Genes: argC

12. Acetylornithine transaminase (ACOTA), EC 2.6.1.11
   N2-Acetyl-L-ornithine + 2-Oxoglutarate <=> N-Acetyl-L-glutamate 5-semialdehyde + L-Glutamate  (cytosol)
   Genes: HMPREF0663_RS06090

13. N-acetylornithine deacetylase (NACODA)
   N-Acetyl-L-glutamate 5-semialdehyde + H2O => Acetate + L-Glutamate 5-semialdehyde  (cytosol)
   Genes: HMPREF0663_RS05830

14. Aminopeptidase (pro-gly) (AMPTASEPG)
   H2O + L-Prolinylglycine => Glycine + L-Proline  (cytosol)
   Genes: HMPREF0663_RS07630 or HMPREF0663_RS10855

15. Arginine decarboxylase (ARGDCpp), EC 4.1.1.19
   L-Arginine + H+ => Agmatine + CO2  (periplasm)
   Genes: speA

16. Carbamoyl-phosphate synthase (glutamine-hydrolysing) (CBPS), EC 6.3.5.5
   2 ATP + L-Glutamine + H2O + Bicarbonate => 2 ADP + Carbamoyl phosphate + L-Glutamate + 2 H+ + Phosphate  (cytosol)
   Genes: carB or (carA and carB)